Pathway: Sulfur cycle - Oncorhynchus tshawytscha (Chinook salmon)
KEGG pathway otw01320
Organism: Oncorhynchus tshawytscha (Chinook salmon) (Eukaryotes > Animals > Fishes > other Teleostei)
Derived from the reference map by orthology, which does not show that the pathway is active here.
Class: Pathway map

Sulfur is one of the six most common chemical elements CHNOPS that constitute living organisms. This map shows a biogeochemical cycle of sulfur compounds and how different microorganisms are responsible for chemical transformations under different environments including atmospheric, hydrospheric and lithospheric environments. Details of chemical reactions and responsible enzymes are shown in map00920 for Sulfur metabolism. Here chemical transformations are represented by KEGG modules, including sulfur reduction from elemental sulfur to hydrogen sulfide by sulfur-reducing bacteria and archaea, sulfide oxidation from hydrogen sulfide to elemental sulfur by sulfur-oxidizing phototrophs, sulfur oxidataion from thiosulfate to sulfate by sulfur-oxidizing chemotrophs, dissimilatory sulfate reduction by sulfate-reducing bacteria and archaea, and assimilatory sulfate reduction by both prokaryotes and eukaryotes excluding animals.

## Reactions
Sulfate => Adenylyl sulfate. ATP + Sulfate <=> Diphosphate + Adenylyl sulfate (R00529, EC 2.7.7.4). Catalysed by 3'-phosphoadenosine 5'-phosphosulfate synthase: papss2b (112223439), papss1 (112240211), 112253030.
Adenylyl sulfate => 3'-Phosphoadenylyl sulfate. ATP + Adenylyl sulfate <=> ADP + 3'-Phosphoadenylyl sulfate (R00509, EC 2.7.1.25). Catalysed by 3'-phosphoadenosine 5'-phosphosulfate synthase: papss2b, papss1, 112253030.
